Path2Models BMID000000141492: Tropane, piperidine and pyridine alkaloid biosynthesis
Organism: Anaeromyxobacter sp. (strain K)
5 reactions and 6 genes.
The model assigns no subsystems; reactions are grouped by the KEGG pathway of their KEGG reaction, so a group may be only a fragment of its pathway. Arrows are two-way because the pipeline did not curate directions.

1. L-Phenylalanine:2-oxoglutarate aminotransferase, EC 2.6.1.1, 2.6.1.24, 2.6.1.42, 2.6.1.5, 2.6.1.57, 2.6.1.58, 2.6.1.60, 2.6.1.7, 2.6.1.9
   2-oxoglutarate + L-phenylalanine <=> keto-phenylpyruvate + L-glutamate  (intracellular)
   Genes: AnaeK_4228 or AnaeK_0565 or AnaeK_1558 or AnaeK_2116 or MetaCyc_GHB0_567_MONOMER

2. L-phenylalanine:pyruvate aminotransferase, EC 2.6.1.58
   pyruvate + L-phenylalanine <=> keto-phenylpyruvate + L-alanine zwitterion  (intracellular)
   Genes: AnaeK_0565 or AnaeK_1558 or AnaeK_2116 or AnaeK_4228

3. L-Lysine:NAD+ 6-oxidoreductase (deaminating), EC 1.4.1.18
   H2O + L-lysinium(1+) + NAD(+) <=> H(+) + NADH(2-) + NH4(+) + allysine zwitterion  (intracellular)

4. (S)-2-Amino-6-oxohexanoate hydro-lyase (spontaneous), EC 1.4.1.18
   H(+) + H2O + L-1-piperideine-6-carboxylate <=> allysine zwitterion  (intracellular)

5. putrescine:putrescine 4-aminobutyltransferase (ammonia-forming), EC 2.5.1.44
   NH4(+) + sym-homospermidinium(3+) <=> 2 putrescine  (intracellular)
   Genes: MetaCyc_GHB0_4313_MONOMER

Genes: AnaeK_4228, AnaeK_0565, AnaeK_1558, AnaeK_2116, MetaCyc_GHB0_567_MONOMER, MetaCyc_GHB0_4313_MONOMER